Pathway: Biosynthesis of secondary metabolites - Bacillus megaterium NBRC 15308 = ATCC 14581 (part 2 of 3)
KEGG pathway bmeg01110
Organism: Bacillus megaterium NBRC 15308 = ATCC 14581 (Prokaryotes > Bacteria > Bacilli > Priestia)
Projected from a reference pathway through KEGG orthologs, so not all of it need apply to this organism.

Ornithine-ammonia cycle (module M00978, partly present):
Step 2: L-Glutamine <=> Carbamoyl phosphate. 2 ATP + L-Glutamine + HCO3- + H2O <=> 2 ADP + Orthophosphate + L-Glutamate + Carbamoyl phosphate (R00575, EC 6.3.5.5). Catalysed by carbamoyl-phosphate synthase large subunit: carB (BG04_1171), carB (BG04_2971); carbamoyl-phosphate synthase small subunit: carA (BG04_1172), carA (BG04_2970).
Step 3: Carbamoyl phosphate <=> L-Citrulline. Carbamoyl phosphate + L-Ornithine <=> Orthophosphate + L-Citrulline (R01398, EC 2.1.3.3). Catalysed by ornithine carbamoyltransferase: argF (BG04_2972).
Step 4: L-Citrulline <=> N-(L-Arginino)succinate. ATP + L-Citrulline + L-Aspartate <=> AMP + Diphosphate + N-(L-Arginino)succinate (R01954, EC 6.3.4.5). Catalysed by argininosuccinate synthase: argG (BG04_1781).
Step 5: N-(L-Arginino)succinate <=> L-Arginine. N-(L-Arginino)succinate <=> Fumarate + L-Arginine (R01086, EC 4.3.2.1). Catalysed by argininosuccinate lyase: argH (BG04_1780).
Step 6: L-Arginine <=> CO2 + Ammonia. Reaction R13308. No gene is listed for this step.

Staphyloxanthin biosynthesis, bacteria, farnesyl-PP => staphyloxanthin (module M01038, partly present):
Step 1: trans,trans-Farnesyl diphosphate <=> Presqualene diphosphate. 2 trans,trans-Farnesyl diphosphate <=> Diphosphate + Presqualene diphosphate (R00702, EC 2.5.1.21, 2.5.1.96). Catalysed by farnesyl-diphosphate farnesyltransferase: BG04_787; 4,4'-diapophytoene synthase: BG04_2948.
Step 2: Presqualene diphosphate <=> 4,4'-Diapophytoene. Presqualene diphosphate <=> 4,4'-Diapophytoene + Diphosphate (R09793, EC 2.5.1.96). Catalysed by 4,4'-diapophytoene synthase: BG04_2948.
Step 3: 4,4'-Diapophytoene <=> 4,4'-Diaponeurosporene. 4,4'-Diapophytoene + 3 FAD <=> 4,4'-Diaponeurosporene + 3 FADH2 (R07653, EC 1.3.8.2). Catalysed by 4,4'-diapophytoene desaturase: crtI (BG04_2946).
Step 4: 4,4'-Diaponeurosporene => 4,4'-Diaponeurosporen-4-al. 4,4'-Diaponeurosporene + 2 Reduced acceptor + 2 Oxygen <=> 4,4'-Diaponeurosporen-4-al + 2 Acceptor + 3 H2O (R09727, EC 1.14.99.44). Catalysed by diapolycopene oxygenase: crtP (BG04_4322), crtI (BG04_5481).
Step 5: 4,4'-Diaponeurosporen-4-al => 4,4'-Diaponeurosporenic acid. 4,4'-Diaponeurosporen-4-al + Reduced acceptor + Oxygen <=> 4,4'-Diaponeurosporenic acid + Acceptor + H2O (R09728, EC 1.2.99.-). Catalysed by diapolycopene oxygenase: crtP, crtI.
Step 6: 4,4'-Diaponeurosporenic acid <=> Glucosyl-4,4'-diaponeurosporenoate (R07655, EC 2.4.1.-). Catalysed by 4,4'-diaponeurosporenoate glycosyltransferase: BG04_4323.
Step 7: Glucosyl-4,4'-diaponeurosporenoate <=> Staphyloxanthin (R07656, EC 2.3.1.-). Catalysed by glycosyl-4,4'-diaponeurosporenoate acyltransferase: BG04_4324.

Phenylalanine biosynthesis, chorismate => phenylpyruvate => phenylalanine (module M00024, partly present):
Step 1: Chorismate <=> Prephenate (R01715, EC 5.4.99.5). Catalysed by chorismate mutase: BG04_1648; 3-deoxy-7-phosphoheptulonate synthase / chorismate mutase: aroA.
Step 2: Prephenate <=> Phenylpyruvate. Prephenate <=> Phenylpyruvate + H2O + CO2 (R01373, EC 4.2.1.51). Catalysed by prephenate dehydratase: BG04_1647.
Step 3: Phenylpyruvate <=> L-Phenylalanine. L-Phenylalanine + 2-Oxoglutarate <=> Phenylpyruvate + L-Glutamate (R00694, EC 2.6.1.1, 2.6.1.9). Catalysed by aspartate aminotransferase: BG04_3691; histidinol-phosphate aminotransferase: hisC.

Trehalose biosynthesis, D-glucose-1P => trehalose (module M00565, partly present):
Step 1: D-Glucose 1-phosphate <=> ADP-glucose. ATP + D-Glucose 1-phosphate <=> Diphosphate + ADP-glucose (R00948, EC 2.7.7.27). Catalysed by glucose-1-phosphate adenylyltransferase: glgD (BG04_1886), glgC (BG04_1887).
Step 2: ADP-glucose <=> Amylose. ADP-glucose + Amylose <=> ADP + Amylose (R02421, EC 2.4.1.21). Catalysed by starch synthase: glgA (BG04_1885).
Step 3: Amylose <=> Starch (R02110, EC 2.4.1.18). Catalysed by 1,4-alpha-glucan branching enzyme: glgB (BG04_1888).
Step 4: Starch <=> Maltodextrin. Reaction R11261. No gene is listed for this step.
Step 5: Maltodextrin <=> 1-alpha-D-[(1->4)-alpha-D-Glucosyl](n-1)-alpha-D-glucopyranoside. Reaction R01824. No gene is listed for this step.
Step 6: 1-alpha-D-[(1->4)-alpha-D-Glucosyl](n-1)-alpha-D-glucopyranoside <=> alpha,alpha-Trehalose. Reaction R11256. No gene is listed for this step.

Further reactions:
Presqualene diphosphate <=> Squalene. Presqualene diphosphate + NADPH + H+ <=> Diphosphate + Squalene + NADP+ (R02872, EC 2.5.1.21). Catalysed by farnesyl-diphosphate farnesyltransferase: BG04_787.
3-Oxo-OPC8-CoA <=> OPC6-CoA. OPC6-CoA + Acetyl-CoA <=> CoA + 3-Oxo-OPC8-CoA (R07891, EC 2.3.1.16). Catalysed by acetyl-CoA acyltransferase: BG04_1996.
3-Oxo-OPC6-CoA <=> OPC4-CoA. OPC4-CoA + Acetyl-CoA <=> CoA + 3-Oxo-OPC6-CoA (R07895, EC 2.3.1.16). Catalysed by acetyl-CoA acyltransferase: BG04_1996.
3-Oxo-OPC4-CoA <=> (+)-7-Isojasmonic acid CoA. (+)-7-Isojasmonic acid CoA + Acetyl-CoA <=> CoA + 3-Oxo-OPC4-CoA (R07899, EC 2.3.1.16). Catalysed by acetyl-CoA acyltransferase: BG04_1996.
15-cis-Phytoene <=> all-trans-Phytofluene. 15-cis-Phytoene + Acceptor <=> all-trans-Phytofluene + Reduced acceptor (R09692, EC 1.3.99.28, 1.3.99.29, 1.3.99.31). Catalysed by phytoene desaturase: crtI (BG04_2947).
all-trans-Phytofluene <=> all-trans-zeta-Carotene. all-trans-Phytofluene + Acceptor <=> all-trans-zeta-Carotene + Reduced acceptor (R04787, EC 1.3.99.28, 1.3.99.29, 1.3.99.31). Catalysed by phytoene desaturase: crtI.
all-trans-zeta-Carotene <=> all-trans-Neurosporene. all-trans-zeta-Carotene + Reduced acceptor + Oxygen <=> all-trans-Neurosporene + 2 H2O + Acceptor (R04798, EC 1.3.99.26, 1.3.99.28, 1.3.99.31). Catalysed by phytoene desaturase: crtI.
all-trans-Neurosporene <=> Lycopene. all-trans-Neurosporene + Reduced acceptor + Oxygen <=> Lycopene + Acceptor + 2 H2O (R04800, EC 1.3.99.26, 1.3.99.31). Catalysed by phytoene desaturase: crtI.
Acetyl-CoA <=> Acetoacetyl-CoA. 2 Acetyl-CoA <=> CoA + Acetoacetyl-CoA (R00238, EC 2.3.1.16, 2.3.1.9). Catalysed by acetyl-CoA C-acetyltransferase: BG04_1324, BG04_2179, BG04_4744, BG04_4944; acetyl-CoA acyltransferase: BG04_1996.
trans-Anhydromevalonate 5-phosphate <=> Isopentenyl phosphate. trans-Anhydromevalonate 5-phosphate <=> Isopentenyl phosphate + CO2 (R12895, EC 4.1.1.126). Catalysed by flavin prenyltransferase: bsdB (BG04_5095).
(5S,6S)-6-Amino-5-hydroxycyclohexa-1,3-diene-1-carboxylate <=> (1R,6S)-6-Amino-5-oxocyclohex-2-ene-1-carboxylate (R09707, EC 5.3.3.17). Catalysed by trans-2,3-dihydro-3-hydroxyanthranilate isomerase: BG04_191.
2-Phosphoglycolate <=> Glycolate. 2-Phosphoglycolate + H2O <=> Glycolate + Orthophosphate (R01334, EC 3.1.3.18). Catalysed by phosphoglycolate phosphatase: BG04_3926.
Glycolate + Oxygen <=> Glyoxylate + Hydrogen peroxide (R00475, EC 1.1.3.15). Catalysed by glycolate dehydrogenase FAD-linked subunit: glcD (BG04_5103), BG04_5399; glycolate dehydrogenase FAD-binding subunit: BG04_5401; glycolate dehydrogenase iron-sulfur subunit: BG04_5102, BG04_5400.
Hydrogen peroxide <=> Oxygen. 2 Hydrogen peroxide <=> Oxygen + 2 H2O (R00009, EC 1.11.1.6). Catalysed by catalase: katA (BG04_2234), BG04_5541, BG04_5906, BG04_855.
Glyoxylate + L-Glutamate <=> 2-Oxoglutarate + Glycine. Glycine + 2-Oxoglutarate <=> Glyoxylate + L-Glutamate (R00372, EC 2.6.1.-). Catalysed by 2-aminoadipate transaminase: BG04_248.
Glycine <=> L-Serine. 5,10-Methylenetetrahydrofolate + Glycine + H2O <=> Tetrahydrofolate + L-Serine (R00945, EC 2.1.2.1). Catalysed by glycine hydroxymethyltransferase: BG04_2154.
Hydroxypyruvate <=> D-Glycerate. D-Glycerate + NAD+ <=> Hydroxypyruvate + NADH + H+ (R01388, EC 1.1.1.26). Catalysed by glyoxylate reductase: BG04_1966, BG04_399.
Glycine <=> Ammonia. Glycine + Tetrahydrofolate + NAD+ <=> 5,10-Methylenetetrahydrofolate + Ammonia + CO2 + NADH + H+ (R01221, EC 1.4.1.27). Catalysed by glycine cleavage system P protein (glycine dehydrogenase) subunit 1: BG04_1402; glycine cleavage system P protein (glycine dehydrogenase) subunit 2: BG04_1401; dihydrolipoyl dehydrogenase: lpdA (BG04_1358), lpdA (BG04_3643), lpdA (BG04_4215); glycine cleavage system T protein (aminomethyltransferase): gcvT (BG04_1403); glycine cleavage system H protein: gcvH (BG04_1993).
4-Hydroxy-3-polyprenylbenzoate <=> 2-Polyprenylphenol. 2-Polyprenylphenol + CO2 <=> 4-Hydroxy-3-polyprenylbenzoate (R04985, EC 4.1.1.98). Catalysed by flavin prenyltransferase: bsdB.
2-Methoxy-6-all-trans-polyprenyl-1,4-benzoquinol <=> 5-Methoxy-2-methyl-3-(all-trans-polyprenyl)benzene-1,4-diol. S-Adenosyl-L-methionine + 2-Methoxy-6-all-trans-polyprenyl-1,4-benzoquinol <=> S-Adenosyl-L-homocysteine + 5-Methoxy-2-methyl-3-(all-trans-polyprenyl)benzene-1,4-diol (R09737, EC 2.1.1.201). Catalysed by demethylmenaquinone methyltransferase / 2-methoxy-6-polyprenyl-1,4-benzoquinol methylase: menG.
D-Fructose 6-phosphate <=> D-Mannose 6-phosphate. D-Mannose 6-phosphate <=> D-Fructose 6-phosphate (R00772, EC 5.3.1.8). Catalysed by mannose-6-phosphate isomerase: manA (BG04_3433).
D-Mannose 6-phosphate <=> D-Mannose 1-phosphate (R01818, EC 5.4.2.8). Catalysed by mannose-1-phosphate guanylyltransferase / phosphomannomutase: BG04_1500.
D-Mannose 1-phosphate <=> GDP-mannose. GTP + D-Mannose 1-phosphate <=> Diphosphate + GDP-mannose (R00885, EC 2.7.7.13). Catalysed by mannose-1-phosphate guanylyltransferase: BG04_3431; mannose-1-phosphate guanylyltransferase / phosphomannomutase: BG04_1500.
L-Galactose <=> L-Galactono-1,4-lactone. L-Galactose + NAD+ <=> L-Galactono-1,4-lactone + NADH + H+ (R07675, EC 1.1.1.122). Catalysed by D-threo-aldose 1-dehydrogenase: BG04_758.
Anthraniloyl-CoA <=> 2-Methylquinolin-4-ol. Anthraniloyl-CoA + 2 Malonyl-CoA <=> 2-Methylquinolin-4-ol + 3 CO2 + 3 CoA (R12049, EC 2.3.1.-). Catalysed by acyl carrier protein: acpP (BG04_1137), BG04_5284.
Indoleglycerol phosphate <=> Indole. Indoleglycerol phosphate <=> Indole + D-Glyceraldehyde 3-phosphate (R02340, EC 4.2.1.20). Catalysed by tryptophan synthase alpha chain: trpA; tryptophan synthase beta chain: trpB.
L-Methionine <=> S-Adenosyl-L-methionine. Orthophosphate + Diphosphate + S-Adenosyl-L-methionine <=> ATP + L-Methionine + H2O (R00177, EC 2.5.1.6). Catalysed by S-adenosylmethionine synthetase: metK (BG04_1852).
Phosphoenolpyruvate <=> 3-Phosphonopyruvate (R00661, EC 5.4.2.9). Catalysed by phosphoenolpyruvate phosphomutase: aepX (BG04_3078).
3-Phosphonopyruvate <=> Phosphonoacetaldehyde. 3-Phosphonopyruvate <=> Phosphonoacetaldehyde + CO2 (R04053, EC 4.1.1.82). Catalysed by phosphonopyruvate decarboxylase: aepY (BG04_3079).
Fe-coproporphyrin III <=> Heme. Fe-coproporphyrin III + 2 Hydrogen peroxide <=> Heme + 2 CO2 + 4 H2O (R11522, EC 1.3.98.5). Catalysed by hydrogen peroxide-dependent heme synthase: BG04_2197.
L-Arogenate <=> L-Phenylalanine. L-Arogenate <=> L-Phenylalanine + H2O + CO2 (R00691, EC 4.2.1.51). Catalysed by prephenate dehydratase: BG04_1647.
Cadaverine => N-Hydroxycadaverine. Cadaverine + FADH2 + Oxygen <=> N-Hydroxycadaverine + FAD + H2O (R13598, EC 1.14.13.-). Catalysed by putrescine/cadaverine/1,3-diaminopropane N-hydroxylase: BG04_2656, BG04_983.
trans,trans-Farnesyl diphosphate <=> di-trans,poly-cis-Undecaprenyl diphosphate. trans,trans-Farnesyl diphosphate + 8 Isopentenyl diphosphate <=> di-trans,poly-cis-Undecaprenyl diphosphate + 8 Diphosphate (R06447, EC 2.5.1.31). Catalysed by undecaprenyl diphosphate synthase: uppS (BG04_1078).
trans,trans-Farnesyl diphosphate <=> all-trans-Heptaprenyl diphosphate. trans,trans-Farnesyl diphosphate + 4 Isopentenyl diphosphate <=> all-trans-Heptaprenyl diphosphate + 4 Diphosphate (R09247, EC 2.5.1.30). Catalysed by heptaprenyl diphosphate synthase component 1: BG04_1249; heptaprenyl diphosphate synthase component 2: hepT (BG04_1247).
Acyl-carrier protein + Malonyl-CoA <=> Malonyl-[acyl-carrier protein]. Malonyl-CoA + Acyl-carrier protein <=> CoA + Malonyl-[acyl-carrier protein] (R01626, EC 2.3.1.39). Catalysed by [acyl-carrier-protein] S-malonyltransferase: fabD (BG04_1139).
Acetyl-CoA <=> Malonyl-CoA. ATP + Acetyl-CoA + HCO3- <=> ADP + Orthophosphate + Malonyl-CoA (R00742, EC 6.4.1.2). Catalysed by acetyl-CoA carboxylase, biotin carboxylase subunit: BG04_1208, accC (BG04_1378), accC (BG04_4866); acetyl-CoA carboxylase carboxyl transferase subunit alpha: accA (BG04_1766); acetyl-CoA carboxylase carboxyl transferase subunit beta: accD (BG04_1767); acetyl-CoA carboxylase biotin carboxyl carrier protein: yngHB (BG04_1207), accB (BG04_1379), accB (BG04_4867).
Acetaldehyde <=> Acetate. Acetaldehyde + NAD+ + H2O <=> Acetate + NADH + H+ (R00710, EC 1.2.1.3). Catalysed by aldehyde dehydrogenase (NAD+): BG04_287, BG04_3855, BG04_4339, BG04_4449.
Acetate <=> Acetyl-CoA. ATP + Acetate + CoA <=> AMP + Diphosphate + Acetyl-CoA (R00235, EC 6.2.1.1). Catalysed by acetyl-CoA synthetase: BG04_1802, BG04_4837.
Propanoyl-CoA + Acetyl-CoA <=> 2-Methylacetoacetyl-CoA. Propanoyl-CoA + Acetyl-CoA <=> CoA + 2-Methylacetoacetyl-CoA (R00927, EC 2.3.1.16). Catalysed by acetyl-CoA acyltransferase: BG04_1996.
Malonyl-CoA <=> Dodecanoyl-[acyl-carrier protein]. Malonyl-CoA + Acetyl-CoA <=> Dodecanoyl-[acyl-carrier protein] (R11671). Catalysed by 3-oxoacyl-[acyl-carrier protein] reductase: BG04_1042, fabG (BG04_1138), BG04_2548, BG04_2930, BG04_356, BG04_3604, BG04_4321, BG04_4495, BG04_5184; enoyl-[acyl-carrier protein] reductase I: BG04_262; [acyl-carrier-protein] S-malonyltransferase: fabD.
L-Aspartate <=> Oxaloacetate. L-Aspartate + 2-Oxoglutarate <=> Oxaloacetate + L-Glutamate (R00355, EC 2.6.1.1). Catalysed by aspartate aminotransferase: BG04_3691.
Oxaloacetate <=> Phosphoenolpyruvate. ATP + Oxaloacetate <=> ADP + Phosphoenolpyruvate + CO2 (R00341, EC 4.1.1.49). Catalysed by phosphoenolpyruvate carboxykinase (ATP): pckA (BG04_1853).
sn-Glycerol 1-phosphate <=> Heptaprenylglyceryl phosphate. sn-Glycerol 1-phosphate + all-trans-Heptaprenyl diphosphate <=> Heptaprenylglyceryl phosphate + Diphosphate (R12699, EC 2.5.1.-). Catalysed by heptaprenylglyceryl phosphate synthase: BG04_2577.
Heptaprenylglycerol <=> Diacetylheptaprenylglycerol. Heptaprenylglycerol + 2 Acetyl-CoA <=> Diacetylheptaprenylglycerol + 2 CoA (R12701, EC 2.3.1.-). Catalysed by heptaprenylglycerol acetyltransferase: BG04_2065.
Pyruvate <=> Phosphoenolpyruvate. ATP + Pyruvate <=> ADP + Phosphoenolpyruvate (R00200, EC 2.7.1.40). Catalysed by pyruvate kinase: pyk (BG04_1765).
Pyruvate <=> Acetyl-CoA. Pyruvate + CoA + NAD+ <=> Acetyl-CoA + CO2 + NADH + H+ (R00209, EC 1.2.1.104). Catalysed by pyruvate dehydrogenase E1 component subunit alpha: pdhA (BG04_3640); pyruvate dehydrogenase E1 component subunit beta: pdhB (BG04_3641); dihydrolipoyl dehydrogenase: lpdA; pyruvate dehydrogenase E2 component (dihydrolipoyllysine-residue acetyltransferase): pdhC (BG04_3642), BG04_4214.
Pyruvate <=> Acetyl-CoA. 2 Reduced ferredoxin + Acetyl-CoA + CO2 + 2 H+ <=> 2 Oxidized ferredoxin + Pyruvate + CoA (R01196, EC 1.2.7.11). Catalysed by 2-oxoglutarate/2-oxoacid ferredoxin oxidoreductase subunit alpha: BG04_1031; 2-oxoglutarate/2-oxoacid ferredoxin oxidoreductase subunit beta: BG04_1030.
4-Coumarate <=> 4-Hydroxystyrene. 4-Coumarate <=> 4-Hydroxystyrene + CO2 (R02952, EC 4.1.1.102). Catalysed by flavin prenyltransferase: bsdB.
L-Tyrosine <=> 3,4-Dihydroxy-L-phenylalanine. L-Tyrosine + Oxygen <=> 3,4-Dihydroxy-L-phenylalanine + H2O (R00731, EC 1.14.18.1). Catalysed by tyrosinase: melC2 (BG04_300).
L-Tyrosine <=> 3-(4-Hydroxyphenyl)pyruvate. L-Tyrosine + 2-Oxoglutarate <=> 3-(4-Hydroxyphenyl)pyruvate + L-Glutamate (R00734, EC 2.6.1.1, 2.6.1.9). Catalysed by aspartate aminotransferase: BG04_3691; histidinol-phosphate aminotransferase: hisC.
Tyramine <=> Dopamine. Tyramine + Oxygen + NADH + H+ <=> Dopamine + NAD+ + H2O (R02383, EC 1.14.18.1). Catalysed by tyrosinase: melC2.
Dimethylallyl diphosphate <=> tRNA containing 6-isopentenyladenosine. Dimethylallyl diphosphate + tRNA adenine <=> Diphosphate + tRNA containing 6-isopentenyladenosine (R01122, EC 2.5.1.75). Catalysed by tRNA dimethylallyltransferase: miaA (BG04_1023).
Dimethylallyl diphosphate <=> 1-Hydroxy-2-methyl-2-butenyl 4-diphosphate. Dimethylallyl diphosphate + 2 Oxidized ferredoxin + H2O <=> 1-Hydroxy-2-methyl-2-butenyl 4-diphosphate + 2 Reduced ferredoxin + 2 H+ (R08210, EC 1.17.7.4). Catalysed by 4-hydroxy-3-methylbut-2-en-1-yl diphosphate reductase: ispH.
Menaquinone <=> Menaquinol. Menaquinone + H+ + NADH <=> Menaquinol + NAD+ (R02964, EC 1.6.5.2). Catalysed by NAD(P)H dehydrogenase (quinone): BG04_3211; NAD(P)H dehydrogenase (quinone): BG04_4884.
Phylloquinol <=> Phylloquinone. Phylloquinone + NADH + H+ <=> Phylloquinol + NAD+ (R03816, EC 1.6.5.2). Catalysed by NAD(P)H dehydrogenase (quinone): BG04_3211; NAD(P)H dehydrogenase (quinone): BG04_4884.
(S)-2-Acetolactate <=> (R)-Acetoin. (S)-2-Acetolactate <=> (R)-Acetoin + CO2 (R02948, EC 4.1.1.5). Catalysed by acetolactate decarboxylase: budA (BG04_3082).
Diacetyl <=> (S)-Acetoin. Diacetyl + NADH + H+ <=> (S)-Acetoin + NAD+ (R09078, EC 1.1.1.304). Catalysed by meso-butanediol dehydrogenase / (S,S)-butanediol dehydrogenase / diacetyl reductase: BG04_4736.
L-Valine <=> 3-Methyl-2-oxobutanoic acid. L-Valine + Pyruvate <=> 3-Methyl-2-oxobutanoic acid + L-Alanine (R01215, EC 2.6.1.66). Catalysed by valine--pyruvate aminotransferase: BG04_4764.
L-Valine <=> 3-Methyl-2-oxobutanoic acid. L-Valine + H2O + NAD+ <=> 3-Methyl-2-oxobutanoic acid + Ammonia + NADH + H+ (R01434, EC 1.4.1.9). Catalysed by leucine dehydrogenase: ldh (BG04_1360).
L-Isoleucine <=> (S)-3-Methyl-2-oxopentanoic acid. L-Isoleucine + NAD+ + H2O <=> (S)-3-Methyl-2-oxopentanoic acid + Ammonia + NADH + H+ (R02196, EC 1.4.1.9). Catalysed by leucine dehydrogenase: ldh.
2-Oxoglutarate <=> Succinyl-CoA. 2 Reduced ferredoxin + Succinyl-CoA + CO2 + 2 H+ <=> 2 Oxidized ferredoxin + 2-Oxoglutarate + CoA (R01197, EC 1.2.7.11, 1.2.7.3). Catalysed by 2-oxoglutarate/2-oxoacid ferredoxin oxidoreductase subunit alpha: BG04_1031; 2-oxoglutarate/2-oxoacid ferredoxin oxidoreductase subunit beta: BG04_1030.
2-Oxoglutarate <=> Succinyl-CoA. 2-Oxoglutarate + CoA + NAD+ <=> Succinyl-CoA + CO2 + NADH + H+ (R08549, EC 1.2.1.105). Catalysed by 2-oxoglutarate dehydrogenase E1 component: sucA (BG04_5433); dihydrolipoyl dehydrogenase: lpdA; 2-oxoglutarate dehydrogenase E2 component (dihydrolipoamide succinyltransferase): sucB (BG04_5432).
L-Glutamate <=> 2-Oxoglutarate. 2 L-Glutamate + NADP+ <=> L-Glutamine + 2-Oxoglutarate + NADPH + H+ (R00114, EC 1.4.1.13). Catalysed by glutamate synthase (NADPH) large chain: BG04_4402; glutamate synthase (NADPH) small chain: gltD (BG04_4403).
L-Glutamate <=> L-Glutamyl 5-phosphate. ATP + L-Glutamate <=> ADP + L-Glutamyl 5-phosphate (R00239, EC 2.7.2.11). Catalysed by glutamate 5-kinase: proB (BG04_2232), proB (BG04_4659).
L-Glutamate <=> N-Acetyl-L-glutamate. Acetyl-CoA + L-Glutamate <=> CoA + N-Acetyl-L-glutamate (R00259, EC 2.3.1.1). Catalysed by glutamate N-acetyltransferase / amino-acid N-acetyltransferase: argJ (BG04_2967).
N-Acetyl-L-glutamate <=> N-Acetyl-L-glutamate 5-phosphate. ATP + N-Acetyl-L-glutamate <=> ADP + N-Acetyl-L-glutamate 5-phosphate (R02649, EC 2.7.2.8). Catalysed by acetylglutamate kinase: argB (BG04_2968).
L-Glutamate + L-Aspartate 4-semialdehyde <=> 2-Oxoglutarate + L-2,4-Diaminobutanoate (R06977, EC 2.6.1.76). Catalysed by diaminobutyrate-2-oxoglutarate transaminase: BG04_987.
Links L-2,4-Diaminobutanoate and 1,3-Diaminopropane. L-2,4-Diaminobutanoate <=> 1,3-Diaminopropane + CO2 (R07650, EC 4.1.1.86). Catalysed by L-2,4-diaminobutyrate decarboxylase: BG04_986.
Uroporphyrinogen I <=> Coproporphyrinogen I. Uroporphyrinogen I <=> Coproporphyrinogen I + 4 CO2 (R04972, EC 4.1.1.37). Catalysed by uroporphyrinogen decarboxylase: hemE.
Coproporphyrinogen III <=> Coproporphyrin III. Coproporphyrinogen III + 3 Oxygen <=> Coproporphyrin III + 3 Hydrogen peroxide (R04178, EC 1.3.3.15). Catalysed by protoporphyrinogen/coproporphyrinogen III oxidase: hemG.
Heme <=> Heme O. Heme + H2O + trans,trans-Farnesyl diphosphate <=> Heme O + Diphosphate (R07411, EC 2.5.1.141). Catalysed by heme o synthase: cyoE (BG04_3665), cyoE (BG04_4390).
Heme O <=> Heme A. Heme O + H2O + 2 Acceptor <=> Heme A + 2 Reduced acceptor (R07412, EC 1.17.99.9). Catalysed by heme a synthase: ctaA (BG04_3664), BG04_4207.
3-Phospho-D-glycerate <=> 3-Phospho-D-glyceroyl phosphate. ATP + 3-Phospho-D-glycerate <=> ADP + 3-Phospho-D-glyceroyl phosphate (R01512, EC 2.7.2.3). Catalysed by phosphoglycerate kinase: pgk (BG04_2042).
3-Phospho-D-glycerate <=> 3-Phosphonooxypyruvate. 3-Phospho-D-glycerate + NAD+ <=> 3-Phosphonooxypyruvate + NADH + H+ (R01513, EC 1.1.1.95). Catalysed by D-3-phosphoglycerate dehydrogenase / 2-oxoglutarate reductase: serA (BG04_1283), BG04_4795.
L-Serine <=> Pyruvate. L-Serine <=> Pyruvate + Ammonia (R00220, EC 4.3.1.17, 4.3.1.19). Catalysed by L-serine dehydratase: sdaAA (BG04_1143), sdaAB (BG04_1144); threonine dehydratase: BG04_5941, ilvA (BG04_974).
L-Serine <=> O-Phospho-L-serine. O-Phospho-L-serine + H2O <=> L-Serine + Orthophosphate (R00582, EC 3.1.3.3). Catalysed by phosphoserine phosphatase: BG04_4975.
O-Phospho-L-serine <=> 3-Phosphonooxypyruvate. O-Phospho-L-serine + 2-Oxoglutarate <=> 3-Phosphonooxypyruvate + L-Glutamate (R04173, EC 2.6.1.52). Catalysed by phosphoserine aminotransferase: serC (BG04_2877).
L-Cystathionine <=> L-Cysteine. L-Cystathionine + H2O <=> L-Cysteine + Ammonia + 2-Oxobutanoate (R01001, EC 4.4.1.1). Catalysed by cystathionine gamma-lyase / homocysteine desulfhydrase: BG04_1586, BG04_4883.
L-Cystathionine <=> L-Homocysteine. L-Cystathionine + H2O <=> L-Homocysteine + Ammonia + Pyruvate (R01286, EC 4.4.1.13). Catalysed by cysteine-S-conjugate beta-lyase: BG04_3711; cysteine-S-conjugate beta-lyase: patB (BG04_1940).
L-Homocysteine <=> L-Methionine. 5-Methyltetrahydrofolate + L-Homocysteine <=> Tetrahydrofolate + L-Methionine (R00946, EC 2.1.1.13). Catalysed by 5-methyltetrahydrofolate--homocysteine methyltransferase: metH (BG04_3588); methionine synthase / methylenetetrahydrofolate reductase (NADH): BG04_3589.
2-(2'-Methylthio)ethylmalic acid <=> 3-(2'-Methylthio)ethylmalic acid (R08620, EC 4.2.1.170). Catalysed by 3-isopropylmalate/(R)-2-methylmalate dehydratase large subunit: leuC.
2-Oxo-5-methylthiopentanoic acid <=> Homomethionine. 2-Oxo-5-methylthiopentanoic acid + L-Amino acid <=> Homomethionine + 2-Oxo acid (R08622, EC 2.6.1.-). Catalysed by branched-chain amino acid aminotransferase: ilvE.
L-Homocysteine <=> L-Methionine. 5-Methyltetrahydropteroyltri-L-glutamate + L-Homocysteine <=> Tetrahydropteroyltri-L-glutamate + L-Methionine (R04405, EC 2.1.1.14). Catalysed by 5-methyltetrahydropteroyltriglutamate--homocysteine methyltransferase: metE (BG04_411).
L-Homocysteine <=> L-Methionine. S-Methyl-L-methionine + L-Homocysteine <=> 2 L-Methionine (R11063, EC 2.1.1.10). Catalysed by homocysteine S-methyltransferase: BG04_3143.
D-Glycerate <=> 2-Phospho-D-glycerate. D-Glycerate + ATP <=> 2-Phospho-D-glycerate + ADP (R08572, EC 2.7.1.165). Catalysed by glycerate 2-kinase: BG04_5249.
2-Phospho-D-glycerate <=> Phosphoenolpyruvate. 2-Phospho-D-glycerate <=> Phosphoenolpyruvate + H2O (R00658, EC 4.2.1.11). Catalysed by enolase 1/2/3: eno (BG04_2039).
2-Phospho-D-glycerate <=> 3-Phospho-D-glycerate (R01518, EC 5.4.2.11, 5.4.2.12). Catalysed by 2,3-bisphosphoglycerate-dependent phosphoglycerate mutase: BG04_2846, BG04_735; 2,3-bisphosphoglycerate-independent phosphoglycerate mutase: gpmI (BG04_2040).
Ammonia <=> L-Glutamine. L-Glutamine + H2O <=> L-Glutamate + Ammonia (R00256, EC 3.5.1.2, 6.3.5.5). Catalysed by glutaminase: glsA (BG04_3098); carbamoyl-phosphate synthase large subunit: carB; carbamoyl-phosphate synthase small subunit: carA; phosphoribosylformylglycinamidine synthase subunit PurQ / glutaminase: purQ (BG04_2566).
L-Proline <=> (S)-1-Pyrroline-5-carboxylate. L-Proline + NAD+ <=> (S)-1-Pyrroline-5-carboxylate + NADH + H+ (R01248, EC 1.5.1.2). Catalysed by pyrroline-5-carboxylate reductase: proC (BG04_1331), proC (BG04_4313), proC (BG04_4658).
L-Proline <=> (S)-1-Pyrroline-5-carboxylate. L-Proline + NADP+ <=> (S)-1-Pyrroline-5-carboxylate + NADPH + H+ (R01251, EC 1.5.1.2). Catalysed by pyrroline-5-carboxylate reductase: proC.
L-Proline <=> (S)-1-Pyrroline-5-carboxylate. L-Proline + Quinone <=> (S)-1-Pyrroline-5-carboxylate + Hydroquinone (R01253, EC 1.5.5.2). Catalysed by proline dehydrogenase: fadM (BG04_1999), BG04_2077, BG04_741.
ATP + Glycerol <=> ADP + sn-Glycerol 3-phosphate (R00847, EC 2.7.1.30). Catalysed by glycerol kinase: glpK (BG04_2824).
Links D-Glyceraldehyde and D-Glycerate. D-Glyceraldehyde + NAD+ + H2O <=> D-Glycerate + NADH + H+ (R01752, EC 1.2.1.3). Catalysed by aldehyde dehydrogenase (NAD+): BG04_287, BG04_3855, BG04_4339, BG04_4449.
Links Triacylglycerol and 1,2-Diacyl-sn-glycerol. Triacylglycerol + H2O <=> 1,2-Diacyl-sn-glycerol + Fatty acid (R02250, EC 3.1.1.3). Catalysed by triacylglycerol lipase: BG04_2623, estB (BG04_678).
CDP-diacylglycerol <=> Phosphatidylserine. CDP-diacylglycerol + L-Serine <=> CMP + Phosphatidylserine (R01800, EC 2.7.8.8). Catalysed by CDP-diacylglycerol---serine O-phosphatidyltransferase: pssA (BG04_1581), BG04_5036.
Phosphatidylserine <=> Phosphatidylethanolamine. Phosphatidylserine <=> Phosphatidylethanolamine + CO2 (R02055, EC 4.1.1.65). Catalysed by phosphatidylserine decarboxylase: psd (BG04_1580).
Phosphatidate <=> CDP-diacylglycerol. CTP + Phosphatidate <=> Diphosphate + CDP-diacylglycerol (R01799, EC 2.7.7.41). Catalysed by phosphatidate cytidylyltransferase: BG04_1077.
Phosphatidate <=> 1-Acyl-sn-glycerol 3-phosphate. Phosphatidate + CoA <=> 1-Acyl-sn-glycerol 3-phosphate + Acyl-CoA (R02241, EC 2.3.1.51). Catalysed by 1-acyl-sn-glycerol-3-phosphate acyltransferase: BG04_1263, BG04_4966, BG04_5698.
1,2-Diacyl-sn-glycerol <=> Phosphatidate. ATP + 1,2-Diacyl-sn-glycerol <=> ADP + Phosphatidate (R02240, EC 2.7.1.107). Catalysed by diacylglycerol kinase (ATP): dagK (BG04_2585).
Phosphatidylethanolamine <=> Phosphatidyl-N-methylethanolamine. S-Adenosyl-L-methionine + Phosphatidylethanolamine <=> S-Adenosyl-L-homocysteine + Phosphatidyl-N-methylethanolamine (R02056, EC 2.1.1.17). Catalysed by phosphatidylethanolamine/phosphatidyl-N-methylethanolamine N-methyltransferase: BG04_73.
Phosphatidyl-N-methylethanolamine <=> Phosphatidyl-N-dimethylethanolamine. S-Adenosyl-L-methionine + Phosphatidyl-N-methylethanolamine <=> S-Adenosyl-L-homocysteine + Phosphatidyl-N-dimethylethanolamine (R03424, EC 2.1.1.71). Catalysed by phosphatidylethanolamine/phosphatidyl-N-methylethanolamine N-methyltransferase: BG04_73.
Phosphatidyl-N-dimethylethanolamine <=> Phosphatidylcholine. S-Adenosyl-L-methionine + Phosphatidyl-N-dimethylethanolamine <=> S-Adenosyl-L-homocysteine + Phosphatidylcholine (R01320, EC 2.1.1.71). Catalysed by phosphatidylethanolamine/phosphatidyl-N-methylethanolamine N-methyltransferase: BG04_73.
ADP <=> ATP. ATP + NDP <=> ADP + Nucleoside triphosphate (R00331, EC 2.7.4.6). Catalysed by nucleoside-diphosphate kinase: ndk (BG04_1246).
